One subsystem of GCA_000742135.1 (dienerlab/2026_strain_course), a genome-scale metabolic model of an organism or community that the file does not name: 6 reactions and 3 genes.

- NADP + D-glucose-6-phosphate <=> H+ + NADPH + 6-phospho-D-glucono-1-5-lactone in the cytosol. D-glucose-6-phosphate:NADP+ 1-oxidoreductase (EC 1.1.1.49), encoded by KN046818_1_2737.
- H2O + 6-phospho-D-glucono-1-5-lactone => H+ + 6-Phospho-D-gluconate in the cytosol. 6-Phospho-D-glucono-1,5-lactone lactonohydrolase (EC 3.1.1.31), encoded by KN046818_1_1250.
- NADP + 6-Phospho-D-gluconate => CO2 + NADPH + D-Ribulose5-phosphate in the cytosol. 6-Phospho-D-gluconate:NADP+ 2-oxidoreductase (decarboxylating) (EC 1.1.1.44), encoded by KN046818_1_4099.
- NAD + 6-Phospho-D-gluconate => CO2 + NADH + D-Ribulose5-phosphate in the cytosol. rxn11040 (EC 1.1.1.44), encoded by KN046818_1_4099.
- NADP + beta-D-Glucose 6-phosphate <=> H+ + NADPH + 6-phospho-D-glucono-1-5-lactone in the cytosol. beta-D-Glucose-6-phosphate:NADP+ 1-oxoreductase (EC 1.1.1.49), encoded by KN046818_1_2737.
- NADP + 6-O-phosphonato-alpha-D-glucopyranose <=> H+ + NADPH + 6-phospho-D-glucono-1-5-lactone in the cytosol. D-glucose-6-phosphate:NADP+ 1-oxidoreductase (EC 1.1.1.49), encoded by KN046818_1_2737.

Subsystem: pentose phosphate pathway (oxidative branch) I